One subsystem of AGORA2 Escherichia coli DEC8A, a genome-scale metabolic model of Escherichia coli DEC8A, version 2.01: 8 reactions and 8 genes.

1. 2-hydroxyglutarate dehydrogenase, EC 1.1.99.2
   2-Oxoglutarate + H+ + NADH ⇌ 2-hydroxyglutarate + NAD+  (cytosol)
   Genes: WP_001341841.1

2. (S)-3-Hydroxybutanoyl-coa[c] 3-epimerase, EC 5.1.2.3
   (S)-3-hydroxybutanoyl-CoA(4-) ⇌ (R)-3-hydroxybutanoyl-CoA(4-)  (cytosol)
   Genes: (ECDEC8A_RS13185 or ECDEC8A_RS05670) or (ECDEC8A_RS13185 or ECDEC8A_RS05670)
   MetaNetX MNXR6494

3. (R)-3-Hydroxybutanoate:NAD+ oxidoreductase, EC 1.1.1.30
   (R)-3-hydroxybutyrate + NAD+ ⇌ Acetoacetate + H+ + NADH  (cytosol)
   Genes: ECDEC8A_RS11375
   MetaNetX MNXR943

4. glutaryl-CoA dehydrogenase, EC 1.3.8.6
   FAD + glutaryl-CoA(5-) + H+ → crotonoyl-CoA(4-) + CO2 + FADH2  (cytosol)
   MetaNetX MNXR83034

5. acyl-CoA dehydrogenase (butanoyl-CoA), EC 1.3.8.1
   crotonoyl-CoA(4-) + H+ + NADH ⇌ Butanoyl-CoA + NAD+  (cytosol)
   Genes: ECDEC8A_RS24320
   MetaNetX MNXR410

6. malate decarboxylating oxidoreductase (decarboxylating), EC 1.1.1.83
   D-Malate + NAD+ → CO2 + NADH + Pyruvate  (cytosol)
   Genes: ECDEC8A_RS16035 and ECDEC8A_RS16035
   MetaNetX MNXR3382

7. succinate-semialdehyde dehydrogenase (NAD), reversible, EC 1.2.1.16, 1.2.1.24
   H2O + NAD+ + Succinic semialdehyde ⇌ 2 H+ + NADH + Succinate  (cytosol)
   Genes: ECDEC8A_RS17450
   MetaNetX MNXR4909

8. succinate-semialdehyde dehydrogenase (NADP), reversible, EC 1.2.1.16
   H2O + NADP+ + Succinic semialdehyde ⇌ 2 H+ + NADPH + Succinate  (cytosol)
   Genes: ECDEC8A_RS11755
   MetaNetX MNXR4910

Subsystem: Butanoate metabolism